Pentose phosphate pathway in Escherichia coli (genome 562.60468)
Subsystem of BiGGr 562_60468, a genome-scale metabolic model of Escherichia coli (genome 562.60468). It holds 12 reactions and 14 genes.
The model file names no subsystems; reactions are grouped by the subsystem or pathway that their identifiers have in BiGG, VMH, KEGG or MetaCyc, so a group may be only a fragment of its pathway.

1. glucose 6-phosphate dehydrogenase, EC 1.1.1.363, 1.1.1.49
   D-glucopyranose 6-phosphate(2-) + NADP(3-) ⇌ 6-O-phosphonato-D-glucono-1,5-lactone(2-) + hydron + NADPH(4-)  (cytosol)
   Genes: EJMNANGC_01827

2. 6-phosphogluconolactonase, EC 3.1.1.31
   6-O-phosphonato-D-glucono-1,5-lactone(2-) + H2O → 6-phosphonatooxy-D-gluconate + hydron  (cytosol)
   Genes: EJMNANGC_00666

3. 6-phosphogluconate dehydratase, EC 4.2.1.12
   6-phosphonatooxy-D-gluconate → 2-dehydro-3-deoxy-6-phosphonato-D-gluconate(3-) + H2O  (cytosol)
   Genes: EJMNANGC_01826

4. 2-dehydro-3-deoxy-phosphogluconate aldolase, EC 4.1.2.14, 4.1.2.55
   2-dehydro-3-deoxy-6-phosphonato-D-gluconate(3-) → glyceraldehyde 3-phosphate(2-) + pyruvate  (cytosol)
   Genes: EJMNANGC_01825

5. transaldolase, EC 2.2.1.2
   glyceraldehyde 3-phosphate(2-) + sedoheptulose 7-phosphate(2-) ⇌ D-erythrose 4-phosphate(2-) + beta-D-fructofuranose 6-phosphate(2-)  (cytosol)
   Genes: EJMNANGC_00007 or EJMNANGC_02432

6. Sedoheptulose 1,7-bisphosphate D-glyceraldehyde-3-phosphate-lyase, EC 4.1.2, 4.1.2.13
   sedoheptulose 1,7-bisphosphate(4-) ⇌ glycerone phosphate(2-) + D-erythrose 4-phosphate(2-)  (cytosol)
   Genes: EJMNANGC_02891

7. transketolase, EC 2.2.1.1
   D-erythrose 4-phosphate(2-) + D-xylulose 5-phosphate(2-) ⇌ beta-D-fructofuranose 6-phosphate(2-) + glyceraldehyde 3-phosphate(2-)  (cytosol)
   Genes: EJMNANGC_02900 or EJMNANGC_02433

8. transketolase, EC 2.2.1.1
   D-ribofuranose 5-phosphate(2-) + D-xylulose 5-phosphate(2-) ⇌ glyceraldehyde 3-phosphate(2-) + sedoheptulose 7-phosphate(2-)  (cytosol)
   Genes: EJMNANGC_02900 or EJMNANGC_02433

9. phosphofructokinase (s7p), EC 2.7.1, 2.7.1.11
   ATP(4-) + sedoheptulose 7-phosphate(2-) → ADP(3-) + hydron + sedoheptulose 1,7-bisphosphate(4-)  (cytosol)
   Genes: EJMNANGC_03886

10. phosphogluconate dehydrogenase, EC 1.1.1.351, 1.1.1.44
   6-phosphonatooxy-D-gluconate + NADP(3-) → CO2 + NADPH(4-) + D-ribulose 5-phosphate(2-)  (cytosol)
   Genes: EJMNANGC_01998

11. ribulose 5-phosphate 3-epimerase, EC 5.1.3.1
   D-ribulose 5-phosphate(2-) ⇌ D-xylulose 5-phosphate(2-)  (cytosol)
   Genes: EJMNANGC_03344

12. ribose-5-phosphate isomerase, EC 5.3.1.6
   D-ribofuranose 5-phosphate(2-) ⇌ D-ribulose 5-phosphate(2-)  (cytosol)
   Genes: EJMNANGC_02880 or EJMNANGC_04066

Genes: EJMNANGC_03886, EJMNANGC_01825, EJMNANGC_00666, EJMNANGC_03344, EJMNANGC_00007, EJMNANGC_02432, EJMNANGC_02900, EJMNANGC_02433, EJMNANGC_01826, EJMNANGC_01998, EJMNANGC_01827, EJMNANGC_02891, EJMNANGC_02880, EJMNANGC_04066